One subsystem of CLasA4_M15 (cristalzucsd/Liberibacter), a genome-scale metabolic model of an organism or community that the file does not name: 88 reactions.

Boundary reactions, extracellular space, both ways: Citrate; L-Alanine; L-Arginine; L-Aspartate; Co2+; L-Cysteine; Fe2+; D-Fructose; Fumarate; D-Glucose; L-Glutamate; Glycine; Glycine betaine; Hydrogen; H2O; H+; L-Histidine; L-Isoleucine; L-Leucine; L-Lysine; L-Malate; L-Methionine; Sodium; Nicotinate; Ammonium; O2; Ornithine; L-Phenylalanine; Phosphate; L-Proline; L-Serine; Sulfate; Succinate; L-Threonine; L-Tyrosine; L-Valine.
Boundary reactions, extracellular space, leaves the system: CO2; Choline sulfate; 2-Dehydro-3-deoxy-D-gluconate; 2-Dehydro-D-gluconate; 3,4-Dihydroxybenzoate; 3,4-Dihydroxy-trans-cinnamate; 3-Oxoadipate; 4-Aminobutanoate; 4-Hydroxybenzoate; Trans 4 Hydroxycinnamate; Acetate; Cis-Aconitate; 2-Oxoglutarate; Benzoate; Catechol; Choline; Coniferol; L-Carnitine; Decanoate (n-C10:0); Dodecanoate (n-C12:0); Ethanesulfonate; Ferulate; Gallic acid; D-Gluconate; D-Glyceraldehyde; Glycerol; Glycolate; Bicarbonate; Hexadecanoate (n-C16:0); Hexanoate (n-C6:0); Isocitrate; Isethionic acid; D-Lactate; L-Lactate; M-Xylene; Methanesulfonate; Nickel; Nitrite; Octanoate (n-C8:0); P-methyltoluene; Phenylacetic acid; Pentanesulfonate; Putrescine; Quinate; D-Ribose; Spermidine; Taurine; Toluene; Thiosulfate; Tetradecanoate (n-C14:0); Vanillin; Vanillate.

Subsystem: Extracellular exchange